# Cardiolipin Biosynthesis CL(10:0/16:0/a-17:0/i-20:0) (SMP0600131)

Organism: Rattus norvegicus
Category: Metabolite Pathway / Metabolic
Propagated by homology from SMP0178271

## Description
Cardiolipin (CL) is an important component of the inner mitochondrial membrane where it constitutes about 20% of the total lipid composition. It is essential for the optimal function of numerous enzymes that are involved in mitochondrial energy metabolism (Wikipedia). Cardiolipin biosynthesis occurs mainly in the mitochondria, but there also exists an alternative synthesis route for CDP-diacylglycerol that takes place in the endoplasmic reticulum. This second route may supplement this pathway. All membrane-localized enzymes are coloured dark green in the image. First, dihydroxyacetone phosphate (or glycerone phosphate) from glycolysis is used by the cytosolic enzyme glycerol-3-phosphate dehydrogenase [NAD(+)] to synthesize sn-glycerol 3-phosphate. Second, the mitochondrial outer membrane enzyme glycerol-3-phosphate acyltransferase esterifies an acyl-group to the sn-1 position of sn-glycerol 3-phosphate to form 1-acyl-sn-glycerol 3-phosphate (lysophosphatidic acid or LPA). Third, the enzyme 1-acyl-sn-glycerol-3-phosphate acyltransferase converts LPA into phosphatidic acid (PA or 1,2-diacyl-sn-glycerol 3-phosphate) by esterifying an acyl-group to the sn-2 position of the glycerol backbone. PA is then transferred to the inner mitochondrial membrane to continue cardiolipin synthesis. Fourth, magnesium-dependent phosphatidate cytidylyltransferase catalyzes the conversion of PA into CDP-diacylglycerol. Fifth, CDP-diacylglycerol--glycerol-3-phosphate 3-phosphatidyltransferase synthesizes phosphatidylglycerophosphate (PGP). Sixth, phosphatidylglycerophosphatase and protein-tyrosine phosphatase dephosphorylates PGP to form phosphatidylglycerol (PG). Last, cardiolipin synthase catalyzes the synthesis of cardiolipin by transferring a phosphatidyl group from a second CDP-diacylglycerol to PG. It requires a divalent metal cation cofactor.

## References
PMID 15057822, PMID 22673903, PMID 15489334, PMID 15632090